A KEGG organism pathway
Organism: Acanthisitta chloris (rifleman) (Eukaryotes > Animals > Birds > Passeriformes)
Derived from the reference map by orthology, which does not show that the pathway is active here.

[Reaction sequence 1]
1) ADP => dADP. dADP + Thioredoxin disulfide + H2O <=> Thioredoxin + ADP (R02017, EC 1.17.4.1). Catalysed by ribonucleoside-diphosphate reductase subunit M1: RRM1 (103806720); ribonucleoside-diphosphate reductase subunit M2: 103798895, 103811075.
2) dADP <=> dATP. ATP + dADP <=> ADP + dATP (R01137, EC 2.7.4.6). Catalysed by nucleoside-diphosphate kinase: 103799356, NME6 (103801597), 103807800, 103808043, NME7 (103809524); adenylate/nucleoside-diphosphate kinase: AK9 (103800123).
3) New starting compound: GDP => dGDP. dGDP + Thioredoxin disulfide + H2O <=> GDP + Thioredoxin (R02019, EC 1.17.4.1). Catalysed by ribonucleoside-diphosphate reductase subunit M1: RRM1; ribonucleoside-diphosphate reductase subunit M2: 103798895, 103811075.
4) dGDP <=> dGTP. ATP + dGDP <=> ADP + dGTP (R01857, EC 2.7.4.6). Catalysed by nucleoside-diphosphate kinase: 103799356, NME6, 103807800, 103808043, NME7; adenylate/nucleoside-diphosphate kinase: AK9.
5) New starting compound: CDP => dCDP. dCDP + Thioredoxin disulfide + H2O <=> Thioredoxin + CDP (R02024, EC 1.17.4.1). Catalysed by ribonucleoside-diphosphate reductase subunit M1: RRM1; ribonucleoside-diphosphate reductase subunit M2: 103798895, 103811075.
6) dCDP <=> dCTP. ATP + dCDP <=> ADP + dCTP (R02326, EC 2.7.4.6). Catalysed by nucleoside-diphosphate kinase: 103799356, NME6, 103807800, 103808043, NME7; adenylate/nucleoside-diphosphate kinase: AK9.
7) New starting compound: UDP <=> dUDP. dUDP + Thioredoxin disulfide + H2O <=> Thioredoxin + UDP (R02018, EC 1.17.4.1). Catalysed by ribonucleoside-diphosphate reductase subunit M1: RRM1; ribonucleoside-diphosphate reductase subunit M2: 103798895, 103811075.
8) dUDP <=> dUTP. ATP + dUDP <=> ADP + dUTP (R02331, EC 2.7.4.6). Catalysed by nucleoside-diphosphate kinase: 103799356, NME6, 103807800, 103808043, NME7; adenylate/nucleoside-diphosphate kinase: AK9.

[Reaction sequence 2]
1) AMP => IMP. AMP + H2O <=> IMP + Ammonia (R00181, EC 3.5.4.6). Catalysed by AMP deaminase: AMPD3 (103799269), AMPD1 (103811224).
2) IMP => Inosine. IMP + H2O <=> Inosine + Orthophosphate (R01126, EC 3.1.3.5). Catalysed by 5'-nucleotidase: NT5C (103799011), NT5C2 (103801808), 103807517, 103808960, NT5C1A (103810262), 103811195; 5'-nucleotidase: NT5E (103799861).
3) From the substrate of step 1: AMP => Adenosine. AMP + H2O <=> Adenosine + Orthophosphate (R00183, EC 3.1.3.5). Catalysed by 5'-nucleotidase: NT5C, NT5C2, 103807517, 103808960, NT5C1A, 103811195; 5'-nucleotidase: NT5E.
4) Adenosine => Inosine. Adenosine + H2O <=> Inosine + Ammonia (R01560, EC 3.5.4.4). Catalysed by adenosine deaminase: ADA (103803739); purine-nucleoside/S-methyl-5'-thioadenosine phosphorylase / adenosine deaminase: LACC1 (103797790); adenosine deaminase CECR1: ADA2 (103811080).
5) Inosine <=> Hypoxanthine. Inosine + Orthophosphate <=> Hypoxanthine + alpha-D-Ribose 1-phosphate (R01863, EC 2.4.2.1). Catalysed by purine-nucleoside phosphorylase: PNP (103800447); purine-nucleoside/S-methyl-5'-thioadenosine phosphorylase / adenosine deaminase: LACC1.
6) Hypoxanthine => Xanthine. Hypoxanthine + NAD+ + H2O <=> Xanthine + NADH + H+ (R01768, EC 1.17.1.4). Catalysed by xanthine dehydrogenase/oxidase: XDH (103807594). Alternatively: Hypoxanthine + Oxygen + H2O <=> Xanthine + Hydrogen peroxide (R01769, EC 1.17.3.2). Catalysed by xanthine dehydrogenase/oxidase: XDH.
7) Xanthine => Urate. Xanthine + NAD+ + H2O <=> Urate + NADH + H+ (R02103, EC 1.17.1.4). Catalysed by xanthine dehydrogenase/oxidase: XDH. Alternatively: Xanthine + H2O + Oxygen <=> Urate + Hydrogen peroxide (R02107, EC 1.17.3.2). Catalysed by xanthine dehydrogenase/oxidase: XDH.

[Reaction sequence 3]
1) UDP <=> dUDP. Reaction R02018 (RRM1, 103798895, 103811075), as in step 7 of reaction sequence 1.
2) dUDP <=> dUTP. Reaction R02331 (103799356, NME6, 103807800, 103808043, NME7, AK9), as in step 8 of reaction sequence 1.
3) dUTP => dUMP. dUTP + H2O <=> dUMP + Diphosphate (R02100, EC 3.6.1.23). Catalysed by dUTP diphosphatase: DUT (103797872).
4) dUMP => dTMP. dUMP + 5,10-Methylenetetrahydrofolate <=> Dihydrofolate + dTMP (R02101, EC 2.1.1.45). Catalysed by thymidylate synthase: TYMS (103797946).
5) dTMP => dTDP. ATP + dTMP <=> ADP + dTDP (R02094, EC 2.7.4.9). Catalysed by dTMP kinase: DTYMK (103797295).
6) dTDP <=> dTTP. ATP + dTDP <=> ADP + dTTP (R02093, EC 2.7.4.6). Catalysed by nucleoside-diphosphate kinase: 103799356, NME6, 103807800, 103808043, NME7; adenylate/nucleoside-diphosphate kinase: AK9.

[Reaction sequence 4]
1) IMP => N6-(1,2-Dicarboxyethyl)-AMP. GTP + IMP + L-Aspartate <=> GDP + Orthophosphate + N6-(1,2-Dicarboxyethyl)-AMP (R01135, EC 6.3.4.4). Catalysed by adenylosuccinate synthase: ADSS1 (103803762), ADSS2 (103807597).
2) N6-(1,2-Dicarboxyethyl)-AMP => AMP. N6-(1,2-Dicarboxyethyl)-AMP <=> Fumarate + AMP (R01083, EC 4.3.2.2). Catalysed by adenylosuccinate lyase: ADSL (103803113).
3) AMP <=> ADP. ATP + AMP <=> 2 ADP (R00127, EC 2.7.4.3). Catalysed by adenylate kinase: AK5 (103798481), AK7 (103801345), AK4 (103802533), 103806346, AK8 (103806483), AK2 (103808780); adenylate kinase: AK6 (103807154); adenylate/nucleoside-diphosphate kinase: AK9. Alternatively: Nucleoside triphosphate + AMP <=> NDP + ADP (R00333, EC 2.7.4.10). Catalysed by nucleoside-triphosphate--adenylate kinase: AK3 (103811357).
4) ADP <=> ATP. ATP + NDP <=> ADP + Nucleoside triphosphate (R00331, EC 2.7.4.6). Catalysed by nucleoside-diphosphate kinase: 103799356, NME6, 103807800, 103808043, NME7; adenylate/nucleoside-diphosphate kinase: AK9.

[Reaction sequence 5]
1) IMP => Xanthosine 5'-phosphate. IMP + NAD+ + H2O <=> Xanthosine 5'-phosphate + NADH + H+ (R01130, EC 1.1.1.205). Catalysed by IMP dehydrogenase: IMPDH2 (103800048).
2) Xanthosine 5'-phosphate => GMP. ATP + Xanthosine 5'-phosphate + Ammonia <=> AMP + Diphosphate + GMP (R01230, EC 6.3.5.2). Catalysed by GMP synthase (glutamine-hydrolysing): GMPS (103811566). Alternatively: ATP + Xanthosine 5'-phosphate + L-Glutamine + H2O <=> AMP + Diphosphate + GMP + L-Glutamate (R01231, EC 6.3.5.2). Catalysed by GMP synthase (glutamine-hydrolysing): GMPS.
3) GMP <=> GDP. ATP + GMP <=> ADP + GDP (R00332, EC 2.7.4.8). Catalysed by guanylate kinase: GUK1 (103806921).
4) GDP <=> GTP. ATP + GDP <=> ADP + GTP (R00330, EC 2.7.4.6). Catalysed by nucleoside-diphosphate kinase: 103799356, NME6, 103807800, 103808043, NME7; adenylate/nucleoside-diphosphate kinase: AK9.

[Reaction sequence 6]
1) UMP <=> UDP. ATP + UMP <=> ADP + UDP (R00158, EC 2.7.4.14). Catalysed by UMP-CMP kinase: CMPK1 (103810734); UMP-CMP kinase 2, mitochondrial: CMPK2 (103809384).
2) UDP <=> UTP. ATP + UDP <=> ADP + UTP (R00156, EC 2.7.4.6). Catalysed by nucleoside-diphosphate kinase: 103799356, NME6, 103807800, 103808043, NME7; adenylate/nucleoside-diphosphate kinase: AK9.
3) UTP => CTP. ATP + UTP + Ammonia <=> ADP + Orthophosphate + CTP (R00571, EC 6.3.4.2). Catalysed by CTP synthase: 103798425, 103810174. Alternatively: ATP + UTP + L-Glutamine + H2O <=> ADP + Orthophosphate + CTP + L-Glutamate (R00573, EC 6.3.4.2). Catalysed by CTP synthase: 103798425, 103810174.
4) CTP <=> CDP. ATP + CDP <=> ADP + CTP (R00570, EC 2.7.4.6). Catalysed by nucleoside-diphosphate kinase: 103799356, NME6, 103807800, 103808043, NME7; adenylate/nucleoside-diphosphate kinase: AK9.

[Reaction sequence 7 (genes listed for only part of it)]
1) GMP => Guanosine. GMP + H2O <=> Guanosine + Orthophosphate (R01227, EC 3.1.3.5). Catalysed by 5'-nucleotidase: NT5C, NT5C2, 103807517, 103808960, NT5C1A, 103811195; 5'-nucleotidase: NT5E.
2) Guanosine <=> Guanine. Guanosine + Orthophosphate <=> Guanine + alpha-D-Ribose 1-phosphate (R02147, EC 2.4.2.1). Catalysed by purine-nucleoside phosphorylase: PNP; purine-nucleoside/S-methyl-5'-thioadenosine phosphorylase / adenosine deaminase: LACC1.
3) Guanine => Xanthine. Reaction R01676. No gene is listed for this step.
4) Xanthine => Urate. Reaction R02103 (XDH), as in step 7 of reaction sequence 2. Alternatively: Reaction R02107 (XDH), as in step 7 of reaction sequence 2.

[Further reactions]
ADP => AMP. ADP + H2O <=> AMP + Orthophosphate (R00122, EC 3.6.1.5). Catalysed by apyrase: ENTPD3 (103798122), 103799950, 103806815, ENTPD1 (103809478).
Adenine <=> AMP. AMP + Diphosphate <=> Adenine + 5-Phospho-alpha-D-ribose 1-diphosphate (R00190, EC 2.4.2.7). Catalysed by adenine phosphoribosyltransferase: APRT (103806736).
Hypoxanthine => IMP. IMP + Diphosphate <=> Hypoxanthine + 5-Phospho-alpha-D-ribose 1-diphosphate (R01132, EC 2.4.2.8). Catalysed by hypoxanthine phosphoribosyltransferase: 103799884, HPRT1 (103804040).
GDP => GMP. GDP + H2O <=> GMP + Orthophosphate (R00328, EC 3.6.1.5, 3.6.1.6). Catalysed by apyrase: ENTPD3, 103799950, 103806815, ENTPD1; ectonucleoside triphosphate diphosphohydrolase 5/6: ENTPD6 (103804913), ENTPD5 (103805615); soluble calcium-activated nucleotidase 1: CANT1 (103811143); ectonucleoside triphosphate diphosphohydrolase 4: ENTPD4 (103812205).
GMP => IMP. IMP + Ammonia + NADP+ <=> GMP + NADPH + H+ (R01134, EC 1.7.1.7). Catalysed by GMP reductase: GMPR (103806281).
Deoxyguanosine => dGMP. ATP + Deoxyguanosine <=> ADP + dGMP (R01967, EC 2.7.1.113). Catalysed by deoxycitidine/deoxyadenosine/deoxyguanosine kinase: DCK (103797246), 103798118; deoxyguanosine kinase: DGUOK (103803014).
dGMP => Deoxyguanosine. dGMP + H2O <=> Deoxyguanosine + Orthophosphate (R01968, EC 3.1.3.5). Catalysed by 5'-nucleotidase: NT5C, NT5C2, 103807517, 103808960, NT5C1A, 103811195; 5'-nucleotidase: NT5E.
Deoxyguanosine <=> Guanine. Deoxyguanosine + Orthophosphate <=> Guanine + 2-Deoxy-D-ribose 1-phosphate (R01969, EC 2.4.2.1). Catalysed by purine-nucleoside phosphorylase: PNP.
Guanine => GMP. GMP + Diphosphate <=> Guanine + 5-Phospho-alpha-D-ribose 1-diphosphate (R01229, EC 2.4.2.8). Catalysed by hypoxanthine phosphoribosyltransferase: 103799884, HPRT1.
dGMP <=> dGDP. ATP + dGMP <=> ADP + dGDP (R02090, EC 2.7.4.8). Catalysed by guanylate kinase: GUK1.
CDP => CMP. CDP + H2O <=> CMP + Orthophosphate (R00514, EC 3.6.1.5). Catalysed by apyrase: ENTPD3, 103799950, 103806815, ENTPD1.
UMP => Uridine. UMP + H2O <=> Uridine + Orthophosphate (R00963, EC 3.1.3.5). Catalysed by 5'-nucleotidase: NT5C, NT5C2, 103807517, 103808960, NT5C1A, 103811195; 5'-nucleotidase: NT5E.
Uridine => UMP. ATP + Uridine <=> ADP + UMP (R00964, EC 2.7.1.48). Catalysed by uridine kinase: UCK1 (103805745), UCKL1 (103805853), UCK2 (103811060).
Uridine => UMP. GTP + Uridine <=> GDP + UMP (R00968, EC 2.7.1.48). Catalysed by uridine kinase: UCK1, UCKL1, UCK2.
Uridine <=> Uracil. Uridine + Orthophosphate <=> Uracil + alpha-D-Ribose 1-phosphate (R01876, EC 2.4.2.3). Catalysed by uridine phosphorylase: UPP1 (103806355), 103810099.
CMP => Cytidine. CMP + H2O <=> Cytidine + Orthophosphate (R00511, EC 3.1.3.5, 3.1.3.91). Catalysed by 5'-nucleotidase: NT5C, NT5C2, 103807517, 103808960, NT5C1A, 103811195; 5'-nucleotidase: NT5E; 7-methylguanosine nucleotidase: NT5C3A (103805803), NT5C3B (103811863).
Cytidine => CMP. ATP + Cytidine <=> ADP + CMP (R00513, EC 2.7.1.48). Catalysed by uridine kinase: UCK1, UCKL1, UCK2.
CMP <=> CDP. ATP + CMP <=> ADP + CDP (R00512, EC 2.7.4.14). Catalysed by UMP-CMP kinase: CMPK1; UMP-CMP kinase 2, mitochondrial: CMPK2.
Cytidine => CMP. GTP + Cytidine <=> GDP + CMP (R00517, EC 2.7.1.48). Catalysed by uridine kinase: UCK1, UCKL1, UCK2.
Cytidine => Uridine. Cytidine + H2O <=> Uridine + Ammonia (R01878, EC 3.5.4.5). Catalysed by cytidine deaminase: CDA (103810982).
dCMP => dUMP. dCMP + H2O <=> dUMP + Ammonia (R01663, EC 3.5.4.12). Catalysed by dCMP deaminase: DCTD (103800947).
dUMP => dUDP. ATP + dUMP <=> ADP + dUDP (R02098, EC 2.7.4.9). Catalysed by dTMP kinase: DTYMK.
dUMP => Deoxyuridine. dUMP + H2O <=> Deoxyuridine + Orthophosphate (R02102, EC 3.1.3.5). Catalysed by 5'-nucleotidase: NT5C, NT5C2, 103807517, 103808960, NT5C1A, 103811195; 5'-nucleotidase: NT5E.
Deoxyuridine => dUMP. ATP + Deoxyuridine <=> ADP + dUMP (R02099, EC 2.7.1.21). Catalysed by thymidine kinase: TK1 (103805022), TK2 (103807900).
dCMP => Deoxycytidine. dCMP + H2O <=> Deoxycytidine + Orthophosphate (R01664, EC 3.1.3.5). Catalysed by 5'-nucleotidase: NT5C, NT5C2, 103807517, 103808960, NT5C1A, 103811195; 5'-nucleotidase: NT5E.
Deoxycytidine => dCMP. ATP + Deoxycytidine <=> ADP + dCMP (R01666, EC 2.7.1.74). Catalysed by deoxycitidine/deoxyadenosine/deoxyguanosine kinase: DCK, 103798118.
dCMP <=> dCDP. ATP + dCMP <=> ADP + dCDP (R01665, EC 2.7.4.14). Catalysed by UMP-CMP kinase: CMPK1; UMP-CMP kinase 2, mitochondrial: CMPK2.
Deoxycytidine => Deoxyuridine. Deoxycytidine + H2O <=> Deoxyuridine + Ammonia (R02485, EC 3.5.4.5). Catalysed by cytidine deaminase: CDA.
dTMP => Thymidine. dTMP + H2O <=> Thymidine + Orthophosphate (R01569, EC 3.1.3.5). Catalysed by 5'-nucleotidase: NT5C, NT5C2, 103807517, 103808960, NT5C1A, 103811195; 5'-nucleotidase: NT5E.
Thymidine => dTMP. ATP + Thymidine <=> ADP + dTMP (R01567, EC 2.7.1.21). Catalysed by thymidine kinase: TK1, TK2.
dTDP => dTMP. dTDP + H2O <=> dTMP + Orthophosphate (R02092, EC 3.6.1.5). Catalysed by apyrase: ENTPD3, 103799950, 103806815, ENTPD1.
dTTP => dTDP. dTTP + H2O <=> dTDP + Orthophosphate (R02095, EC 3.6.1.5). Catalysed by apyrase: ENTPD3, 103799950, 103806815, ENTPD1.
dTTP => dTMP. dTTP + H2O <=> dTMP + Diphosphate (R11323, EC 3.6.1.9, 3.6.1.-). Catalysed by ectonucleotide pyrophosphatase/phosphodiesterase family member 1/3: ENPP3 (103802678), ENPP1 (103810629); putative bifunctional nucleoside triphosphate pyrophosphatase / methyltransferase: ASMTL (103800544).
Adenosine <=> Adenine. Adenosine + Orthophosphate <=> Adenine + alpha-D-Ribose 1-phosphate (R01561, EC 2.4.2.1). Catalysed by purine-nucleoside phosphorylase: PNP; purine-nucleoside/S-methyl-5'-thioadenosine phosphorylase / adenosine deaminase: LACC1.
Xanthine => Xanthosine 5'-phosphate. Xanthosine 5'-phosphate + Diphosphate <=> Xanthine + 5-Phospho-alpha-D-ribose 1-diphosphate (R02142, EC 2.4.2.8). Catalysed by hypoxanthine phosphoribosyltransferase: 103799884, HPRT1.
Xanthosine 5'-phosphate => Xanthosine. Xanthosine 5'-phosphate + H2O <=> Xanthosine + Orthophosphate (R02719, EC 3.1.3.5). Catalysed by 5'-nucleotidase: NT5C, NT5C2, 103807517, 103808960, NT5C1A, 103811195; 5'-nucleotidase: NT5E.
Xanthosine <=> Xanthine. Xanthosine + Orthophosphate <=> Xanthine + alpha-D-Ribose 1-phosphate (R02297, EC 2.4.2.1). Catalysed by purine-nucleoside phosphorylase: PNP.
ATP => ADP. ATP + H2O <=> ADP + Orthophosphate (R00086, EC 3.6.1.15, 3.6.1.5, 3.6.1.-). Catalysed by adenosinetriphosphatase: ENTPD2 (103804982); apyrase: ENTPD3, 103799950, 103806815, ENTPD1; nucleoside-triphosphatase: NTPCR (103809995).
ATP => AMP. ATP + H2O <=> AMP + Diphosphate (R00087, EC 3.6.1.9). Catalysed by ectonucleotide pyrophosphatase/phosphodiesterase family member 1/3: ENPP3, ENPP1.
GTP => GDP. GTP + H2O <=> GDP + Orthophosphate (R00335, EC 3.6.1.5). Catalysed by apyrase: ENTPD3, 103799950, 103806815, ENTPD1.
GTP => GMP. GTP + H2O <=> GMP + Diphosphate (R00426, EC 3.6.1.9). Catalysed by ectonucleotide pyrophosphatase/phosphodiesterase family member 1/3: ENPP3, ENPP1.
UTP => UDP. UTP + H2O <=> UDP + Orthophosphate (R00159, EC 3.6.1.5). Catalysed by apyrase: ENTPD3, 103799950, 103806815, ENTPD1.
UTP => UMP. UTP + H2O <=> UMP + Diphosphate (R00662, EC 3.6.1.9, 3.6.1.-). Catalysed by ectonucleotide pyrophosphatase/phosphodiesterase family member 1/3: ENPP3, ENPP1; putative bifunctional nucleoside triphosphate pyrophosphatase / methyltransferase: ASMTL.
CTP => CMP. CTP + H2O <=> CMP + Diphosphate (R00515, EC 3.6.1.9, 3.6.1.-). Catalysed by ectonucleotide pyrophosphatase/phosphodiesterase family member 1/3: ENPP3, ENPP1; putative bifunctional nucleoside triphosphate pyrophosphatase / methyltransferase: ASMTL.
CTP => CDP. CTP + H2O <=> CDP + Orthophosphate (R00569, EC 3.6.1.5). Catalysed by apyrase: ENTPD3, 103799950, 103806815, ENTPD1.
XTP => Xanthosine 5'-phosphate. XTP + H2O <=> Xanthosine 5'-phosphate + Diphosphate (R02720, EC 3.6.1.66). Catalysed by XTP/dITP diphosphohydrolase: ITPA (103811547).
dIDP <=> dITP. ATP + dIDP <=> ADP + dITP (R03530, EC 2.7.4.6). Catalysed by nucleoside-diphosphate kinase: 103799356, NME6, 103807800, 103808043, NME7; adenylate/nucleoside-diphosphate kinase: AK9.
dITP => 2'-Deoxyinosine 5'-phosphate. dITP + H2O <=> 2'-Deoxyinosine 5'-phosphate + Diphosphate (R03531, EC 3.6.1.66). Catalysed by XTP/dITP diphosphohydrolase: ITPA.
2'-Deoxyinosine 5'-phosphate => Deoxyinosine. 2'-Deoxyinosine 5'-phosphate + H2O <=> Deoxyinosine + Orthophosphate (R12958, EC 3.1.3.5). Catalysed by 5'-nucleotidase: NT5C, NT5C2, 103807517, 103808960, NT5C1A, 103811195; 5'-nucleotidase: NT5E.
Deoxyinosine <=> Hypoxanthine. Deoxyinosine + Orthophosphate <=> Hypoxanthine + 2-Deoxy-D-ribose 1-phosphate (R02748, EC 2.4.2.1). Catalysed by purine-nucleoside phosphorylase: PNP.
ITP => IDP. ITP + H2O <=> IDP + Orthophosphate (R00719, EC 3.6.1.5). Catalysed by apyrase: ENTPD3, 103799950, 103806815, ENTPD1.
IDP <=> ITP. ATP + IDP <=> ADP + ITP (R00722, EC 2.7.4.6). Catalysed by nucleoside-diphosphate kinase: 103799356, NME6, 103807800, 103808043, NME7; adenylate/nucleoside-diphosphate kinase: AK9.
IDP => IMP. IDP + H2O <=> IMP + Orthophosphate (R00961, EC 3.6.1.5, 3.6.1.6). Catalysed by apyrase: ENTPD3, 103799950, 103806815, ENTPD1; ectonucleoside triphosphate diphosphohydrolase 5/6: ENTPD6, ENTPD5; soluble calcium-activated nucleotidase 1: CANT1; ectonucleoside triphosphate diphosphohydrolase 4: ENTPD4.
dAMP <=> dADP. ATP + dAMP <=> ADP + dADP (R01547, EC 2.7.4.3). Catalysed by adenylate kinase: AK5, AK7, AK4, 103806346, AK8, AK2; adenylate kinase: AK6; adenylate/nucleoside-diphosphate kinase: AK9.
dAMP => Deoxyadenosine. dAMP + H2O <=> Deoxyadenosine + Orthophosphate (R02088, EC 3.1.3.5). Catalysed by 5'-nucleotidase: NT5C, NT5C2, 103807517, 103808960, NT5C1A, 103811195; 5'-nucleotidase: NT5E.
Deoxyadenosine => dAMP. ATP + Deoxyadenosine <=> ADP + dAMP (R02089, EC 2.7.1.76). Catalysed by deoxycitidine/deoxyadenosine/deoxyguanosine kinase: DCK, 103798118.
Deoxyadenosine => Deoxyinosine. Deoxyadenosine + H2O <=> Deoxyinosine + Ammonia (R02556, EC 3.5.4.4). Catalysed by adenosine deaminase: ADA; adenosine deaminase CECR1: ADA2.
Deoxyadenosine <=> Adenine. Deoxyadenosine + Orthophosphate <=> Adenine + 2-Deoxy-D-ribose 1-phosphate (R02557, EC 2.4.2.1). Catalysed by purine-nucleoside phosphorylase: PNP.

This pathway is Nucleotide metabolism - Acanthisitta chloris (rifleman).
KEGG pathway achl01232
Class: Pathway map

[Modules complete in this genome]
Adenine ribonucleotide biosynthesis, IMP => ADP,ATP (M00049)
Guanine ribonucleotide biosynthesis, IMP => GDP,GTP (M00050)
Pyrimidine ribonucleotide biosynthesis, UMP => UDP/UTP,CDP/CTP (M00052)
Deoxyribonucleotide biosynthesis, ADP/GDP/CDP/UDP => dATP/dGTP/dCTP/dUTP (M00053)
Pyrimidine deoxyribonucleotide biosynthesis, UDP => dTTP (M00938)
Adenine ribonucleotide degradation, AMP => Urate (M00958)
